# Exopolysaccharide biosynthesis - Mycobacterium tuberculosis variant bovis BCG Pasteur 1173P2
KEGG pathway mbb00543
Organism: Mycobacterium tuberculosis variant bovis BCG Pasteur 1173P2 (Prokaryotes > Bacteria > Actinomycetota > Mycobacterium)
Projected from a reference pathway through KEGG orthologs, so not all of it need apply to this organism.
Class: Metabolism > Glycan biosynthesis and metabolism

Extracellular polysaccharides or exopolysaccharides (EPS) are diverse macromolecules synthesized by microorganisms and secreted into the surrounding environment. Major parts of biofilms for bacterial communities are formed by exopolysaccharides, such as colonic acid, alginate, Psl polysaccharide, poly-N-acetyl-glucosamine and vibrio polysaccharide. Other examples of EPSs include amylovoran and stewartan in plant-pathogenic bacteria, as well as industrially used xanthan.

Genes
  rfe (BCG_1362): Putative undecapaprenyl-phosphate alpha-n-acetylglucosaminyltransferase rfe [K02851; EC 2.7.8.33, 2.7.8.35]
  BCG_2357: Probable serine acetyltransferase cysE [K00640; EC 2.3.1.30]
